A KEGG organism pathway
Organism: Mycobacterium canettii CIPT 140060008 (Prokaryotes > Bacteria > Actinomycetota > Mycobacterium)
The steps and any description are KEGG's general ones. This genome's genes are matched to them by orthology.

## Reactions
- trans-Cinnamate => cis-3-(3-Carboxyethenyl)-3,5-cyclohexadiene-1,2-diol. trans-Cinnamate + Oxygen + NADH + H+ <=> cis-3-(3-Carboxyethenyl)-3,5-cyclohexadiene-1,2-diol + NAD+ (R06783, EC 1.14.12.19). Catalysed by 3-phenylpropionate/trans-cinnamate dioxygenase ferredoxin reductase component: BN44_40132.
- 2-Hydroxy-2,4-pentadienoate => 4-Hydroxy-2-oxopentanoate. 2-Hydroxy-2,4-pentadienoate + H2O <=> 4-Hydroxy-2-oxopentanoate (R02601, EC 4.2.1.80). Catalysed by 2-keto-4-pentenoate hydratase: mhpD (BN44_110028).
- 4-Hydroxy-2-oxopentanoate => Acetaldehyde. Acetaldehyde + Pyruvate <=> 4-Hydroxy-2-oxopentanoate (R00750, EC 4.1.3.39). Catalysed by 4-hydroxy 2-oxovalerate aldolase: hsaF (BN44_110026), BN44_80145.
- Acetaldehyde <=> Acetyl-CoA. Acetaldehyde + CoA + NAD+ <=> Acetyl-CoA + NADH + H+ (R00228, EC 1.2.1.10). Catalysed by acetaldehyde dehydrogenase: hsaG (BN44_110027).
- 5-Carboxy-2-pentenoyl-CoA => (3S)-3-Hydroxyadipyl-CoA. 5-Carboxy-2-pentenoyl-CoA + H2O <=> (3S)-3-Hydroxyadipyl-CoA (R06942, EC 4.2.1.17). Catalysed by enoyl-CoA hydratase: echA (BN44_11186), echA (BN44_20026), echA (BN44_50472), echA (BN44_60535).
- (3S)-3-Hydroxyadipyl-CoA => 3-Oxoadipyl-CoA. (3S)-3-Hydroxyadipyl-CoA + NAD+ <=> 3-Oxoadipyl-CoA + NADH + H+ (R06941, EC 1.1.1.157). Catalysed by 3-hydroxybutyryl-CoA dehydrogenase: fadB (BN44_10518), fadB (BN44_20286).
- Phenylpropanoate => cis-3-(Carboxy-ethyl)-3,5-cyclo-hexadiene-1,2-diol. Phenylpropanoate + Oxygen + NADH + H+ <=> cis-3-(Carboxy-ethyl)-3,5-cyclo-hexadiene-1,2-diol + NAD+ (R06782, EC 1.14.12.19). Catalysed by 3-phenylpropionate/trans-cinnamate dioxygenase ferredoxin reductase component: BN44_40132.
- Phenylpyruvate <=> L-Phenylalanine. L-Phenylalanine + 2-Oxoglutarate <=> Phenylpyruvate + L-Glutamate (R00694, EC 2.6.1.9). Catalysed by histidinol-phosphate aminotransferase: BN44_120179, hisC (BN44_20156), cobC (BN44_50172).
- 2-Phenylacetamide => Phenylacetic acid. 2-Phenylacetamide + H2O <=> Phenylacetic acid + Ammonia (R02540, EC 3.5.1.4). Catalysed by amidase: amiB (BN44_11411), amiA (BN44_50329), amiC (BN44_60361), BN44_60684, amiD (BN44_80036).
- L-Phenylalanine => 2-Phenylacetamide. L-Phenylalanine + Oxygen <=> 2-Phenylacetamide + CO2 (R00698, EC 1.11.1.21). Catalysed by catalase-peroxidase: katG (BN44_40179).
- Phenethylamine <=> Phenylacetaldehyde. Phenethylamine + Oxygen + H2O <=> Phenylacetaldehyde + Ammonia + Hydrogen peroxide (R02613, EC 1.4.3.4). Catalysed by monoamine oxidase: aofH (BN44_60679).

The pathway described above: Phenylalanine metabolism - Mycobacterium canettii CIPT 140060008
KEGG pathway mcq00360
Class: Metabolism > Amino acid metabolism
